Cardiolipin Biosynthesis CL(13:0/14:0/i-18:0/i-24:0) (SMP0666514)

Organism: Rattus norvegicus
Category: Metabolite Pathway / Metabolic
Propagated by homology from SMP0225827

Description:
Cardiolipin (CL) is an important component of the inner mitochondrial membrane where it constitutes about 20% of the total lipid composition. It is essential for the optimal function of numerous enzymes that are involved in mitochondrial energy metabolism (Wikipedia). Cardiolipin biosynthesis occurs mainly in the mitochondria, but there also exists an alternative synthesis route for CDP-diacylglycerol that takes place in the endoplasmic reticulum. This second route may supplement this pathway. All membrane-localized enzymes are coloured dark green in the image. First, dihydroxyacetone phosphate (or glycerone phosphate) from glycolysis is used by the cytosolic enzyme glycerol-3-phosphate dehydrogenase [NAD(+)] to synthesize sn-glycerol 3-phosphate. Second, the mitochondrial outer membrane enzyme glycerol-3-phosphate acyltransferase esterifies an acyl-group to the sn-1 position of sn-glycerol 3-phosphate to form 1-acyl-sn-glycerol 3-phosphate (lysophosphatidic acid or LPA). Third, the enzyme 1-acyl-sn-glycerol-3-phosphate acyltransferase converts LPA into phosphatidic acid (PA or 1,2-diacyl-sn-glycerol 3-phosphate) by esterifying an acyl-group to the sn-2 position of the glycerol backbone. PA is then transferred to the inner mitochondrial membrane to continue cardiolipin synthesis. Fourth, magnesium-dependent phosphatidate cytidylyltransferase catalyzes the conversion of PA into CDP-diacylglycerol. Fifth, CDP-diacylglycerol--glycerol-3-phosphate 3-phosphatidyltransferase synthesizes phosphatidylglycerophosphate (PGP). Sixth, phosphatidylglycerophosphatase and protein-tyrosine phosphatase dephosphorylates PGP to form phosphatidylglycerol (PG). Last, cardiolipin synthase catalyzes the synthesis of cardiolipin by transferring a phosphatidyl group from a second CDP-diacylglycerol to PG. It requires a divalent metal cation cofactor.

References:
PMID 15057822, PMID 22673903, PMID 15489334, PMID 15632090